filtered-Reactions.tbl (DriesClose/Validation-PaRMMoSaHN): androstenedione degradation II (anaerobic)
Organism: an organism or community that the file does not name
19 reactions and 2 genes.

reaction | equation | compartment | EC | gene rule | PMID
rxn00598_c0: Succinyl-CoA:acetyl-CoA C-acyltransferase | CoA + 3-Oxoadipyl-CoA => Acetyl-CoA + Succinyl-CoA | cytosol | 2.3.1.9, 2.3.1.16 | EGBHEG_13825 or EGBHEG_24725 | -
rxn00676_c0: acetyl-CoA:propanoyl-CoA 2-C-acetyltransferase | Acetyl-CoA + Propionyl-CoA <=> CoA + 2-Methylacetoacetyl-CoA | cytosol | 2.3.1.9, 2.3.1.16 | EGBHEG_13825 or EGBHEG_24725 | -
rxn00874_c0: butanoyl-CoA:acetyl-CoA C-butanoyltransferase | Acetyl-CoA + Butyryl-CoA <=> CoA + 3-Oxohexanoyl-CoA | cytosol | 2.3.1.9, 2.3.1.16 | EGBHEG_13825 or EGBHEG_24725 | -
rxn02680_c0: Octanoyl-CoA:acetyl-CoA C-acyltransferase | Acetyl-CoA + Octanoyl-CoA <=> CoA + 3-Oxodecanoyl-CoA | cytosol | 2.3.1.9, 2.3.1.16 | EGBHEG_13825 or EGBHEG_24725 | -
rxn02804_c0: myristoyl-CoA:acetylCoA C-myristoyltransferase | Acetyl-CoA + Myristoyl-CoA <=> CoA + 3-Oxopalmitoyl-CoA | cytosol | 2.3.1.9, 2.3.1.16 | EGBHEG_13825 or EGBHEG_24725 | -
rxn03243_c0: Decanoyl-CoA:acetyl-CoA C-acyltransferase | Acetyl-CoA + Decanoyl-CoA <=> CoA + 3-Oxododecanoyl-CoA | cytosol | 2.3.1.9, 2.3.1.16 | EGBHEG_13825 or EGBHEG_24725 | -
rxn03248_c0: Hexanoyl-CoA:acetyl-CoA C-acyltransferase | Acetyl-CoA + Hexanoyl-CoA <=> CoA + 3-Oxooctanoyl-CoA | cytosol | 2.3.1.9, 2.3.1.16 | EGBHEG_13825 or EGBHEG_24725 | -
rxn03796_c0: rxn03796 | CoA + Benzoyl acetyl-CoA <=> H+ + Acetyl-CoA + Benzoyl-CoA | cytosol | 2.3.1.9, 2.3.1.16 | EGBHEG_13825 or EGBHEG_24725 | -
rxn05831_c0: Acyl-CoA:acetyl-CoA C-acyltransferase | Acetyl-CoA + Acyl-CoA <=> CoA + 3-Oxoacyl-CoA | cytosol | 2.3.1.9, 2.3.1.16 | EGBHEG_13825 or EGBHEG_24725 | -
rxn06510_c0: Lauroyl-CoA:acetyl-CoA C-acyltransferase | Acetyl-CoA + Lauroyl-CoA <=> CoA + 3-Oxotetradecanoyl-CoA | cytosol | 2.3.1.9, 2.3.1.16 | EGBHEG_13825 or EGBHEG_24725 | -
rxn07681_c0: rxn07681 | Acetyl-CoA + OPC6-CoA <=> CoA + 3-Oxo-OPC8-CoA | cytosol | 2.3.1.9, 2.3.1.16 | EGBHEG_13825 or EGBHEG_24725 | -
rxn07685_c0: rxn07685 | Acetyl-CoA + OPC4-CoA <=> CoA + 3-Oxo-OPC6-CoA | cytosol | 2.3.1.9, 2.3.1.16 | EGBHEG_13825 or EGBHEG_24725 | -
rxn07689_c0: rxn07689 | Acetyl-CoA + (+)-7-Isojasmonic acid CoA <=> CoA + 3-Oxo-OPC4-CoA | cytosol | 2.3.1.9, 2.3.1.16 | EGBHEG_13825 or EGBHEG_24725 | -
rxn07727_c0: rxn07727 | Acetyl-CoA + (4Z,7Z,10Z,13Z,16Z,19Z)-Docosahexaenoyl-CoA <=> CoA + (6Z,9Z,12Z,15Z,18Z,21Z)-3-Oxotetracosahexa-6,9,12,15,18,21-enoyl-CoA | cytosol | 2.3.1.9, 2.3.1.16 | EGBHEG_13825 or EGBHEG_24725 | -
rxn07743_c0: rxn07743 | Acetyl-CoA + (4Z,7Z,10Z,13Z,16Z)-Docosapentaenoyl-CoA <=> CoA + (6Z,9Z,12Z,15Z,18Z)-3-Oxotetracosapenta-6,9,12,15,18-enoyl-CoA | cytosol | 2.3.1.9, 2.3.1.16 | EGBHEG_13825 or EGBHEG_24725 | -
rxn07880_c0: 7-methyl-3-oxo-6-octenoyl-CoA:acetyl-CoA C-acyltransferase | CoA + 7-Methyl-3-oxo-6-octenoyl-CoA <=> Acetyl-CoA + 5-Methylhex-4-enoyl-CoA | cytosol | 2.3.1.9, 2.3.1.16 | EGBHEG_13825 or EGBHEG_24725 | -
rxn07884_c0: 3-methylcrotonyl-CoA:acetyl-CoA C-acyltransferase | CoA + 5-Methyl-3-oxo-4-hexenoyl-CoA <=> H+ + Acetyl-CoA + Dimethylacryloyl-CoA | cytosol | 2.3.1.9, 2.3.1.16 | EGBHEG_13825 or EGBHEG_24725 | -
rxn03288_c0: acetyl-CoA C-acyltransferase, putative / 3-ketoacyl-CoA thiolase, putative | CoA + 3alpha,7alpha-Dihydroxy-5beta-24-oxocholestanoyl-CoA => Propionyl-CoA + Chenodeoxyglycocholoyl-CoA | cytosol | 2.3.1.9, 2.3.1.16 | EGBHEG_13825 or EGBHEG_24725 | -
rxn08767_c0: 3-ketoacyl-CoA thiolase | CoA + 3-Oxostearoyl-CoA => H+ + Acetyl-CoA + Palmitoyl-CoA | cytosol | 2.3.1.9, 2.3.1.16 | EGBHEG_13825 or EGBHEG_24725 | -